guanosine ribonucleotides de novo biosynthesis in Dyadobacter sp. SG02
Subsystem of Dyadobacter_sp_SG02 (AuReMe/HoloInteract), a genome-scale metabolic model of Dyadobacter sp. SG02. It holds 4 reactions and 5 genes.

1. nucleoside-diphosphate kinase (GDPKIN-RXN)
   ATP + GDP => ADP + GTP  (cytosol)
   Genes: BMW93_RS19475

2. IMP dehydrogenase (IMP-DEHYDROG-RXN)
   IMP + H2O + NAD+ <=> XMP + NADH + H+  (cytosol)
   Genes: BMW93_RS19780

3. GMP synthase (GMP-SYN-GLUT-RXN)
   XMP + H2O + L-glutamine + ATP => 2 H+ + L-glutamate + GMP + diphosphate + AMP  (cytosol)
   Genes: (BMW93_RS15465) or (BMW93_RS18490)

4. guanylate kinase (GUANYL-KIN-RXN)
   ATP + GMP <=> ADP + GDP  (cytosol)
   Genes: BMW93_RS12775